Sterol Biosynthesis in an organism or community that the file does not name
Subsystem of SRR9206510.asm1 (Gibbons-Lab/2021_microbiome_course_data), a genome-scale metabolic model of an organism or community that the file does not name. It holds 7 reactions and 2 genes.
The model file names no subsystems; reactions are grouped by the subsystem or pathway that their identifiers have in BiGG, VMH, KEGG or MetaCyc, so a group may be only a fragment of its pathway.

- CoA + R Mevalonate + 2 NADP+ <-> 2 H+ + Hydroxymethylglutaryl CoA + 2 NADPH in the cytosol. Hydroxymethylglutaryl CoA reductase (EC 1.1.1.34), no gene assigned. MetaNetX MNXR100659.
- ATP + R Mevalonate -> R 5 Phosphomevalonate + ADP + H+ in the cytosol. Mevalonate kinase  atp (EC 2.7.1.36), encoded by k141_134_26. Rhea 17065, 17066; KEGG R02245; MetaNetX MNXR101495.
- R 5 Phosphomevalonate + ATP -> R 5 Diphosphomevalonate + ADP in the cytosol. Phosphomevalonate kinase (EC 2.7.4.2), no gene assigned. Rhea 16341, 16342; KEGG R03245; MetaNetX MNXR103043.
- R 5 Diphosphomevalonate + ATP -> ADP + CO2 + Isopentenyl diphosphate + Phosphate in the cytosol. Diphosphomevalonate decarboxylase (EC 4.1.1.33), no gene assigned. Rhea 23732, 23733; KEGG R01121; MetaNetX MNXR97776.
- CTP + R Mevalonate -> R 5 Phosphomevalonate + CDP + H+ in the cytosol. Mevalonate kinase  ctp (EC 2.7.1.36), encoded by k141_134_53. MetaNetX MNXR101496.
- GTP + R Mevalonate -> R 5 Phosphomevalonate + GDP + H+ in the cytosol. Mevalonate kinase  gtp (EC 2.7.1.36), encoded by k141_134_53. MetaNetX MNXR101497.
- R Mevalonate + UTP -> R 5 Phosphomevalonate + H+ + UDP in the cytosol. Mevalonate kinase  utp (EC 2.7.1.36), encoded by k141_134_53. MetaNetX MNXR101498.

Genes: k141_134_26, k141_134_53